# Teichoic acid biosynthesis - Klebsiella pneumoniae 30660/NJST258_1
KEGG pathway kpa00552
Organism: Klebsiella pneumoniae 30660/NJST258_1 (Prokaryotes > Bacteria > Enterobacteria > Klebsiella)
Genes are placed on KEGG's reference pathway by orthology. The organism may not use every step.
Class: Metabolism > Glycan biosynthesis and metabolism

Teichoic acids (TAs) are a class of cell surface glycopolymers found in the cell wall of Gram-positive bacteria. They are anionic polymers consisting of glycerol phosphate (GroP) or ribitol phosphate (RboP) repeat units linked by phosphodiester bonds. There are two types of teichoic acids: wall teichoic acid (WTA), which is attached to peptidoglycan by a disaccharide linkage unit, and lipoteichoic acid (LTA), which is attached to the plasma membrane by the Glc-DAG anchor. The repat units of both WTA and LTA may further be modified by glycosyl residues and/or D-alanine esters, generating structural variations.

Reactions
- di-trans,poly-cis-Undecaprenyl diphosphate => di-trans,poly-cis-Undecaprenyl phosphate. di-trans,poly-cis-Undecaprenyl diphosphate + H2O <=> di-trans,poly-cis-Undecaprenyl phosphate + Orthophosphate (R05627, EC 3.6.1.27). Catalysed by undecaprenyl-diphosphatase: KPNJ1_00705; undecaprenyl-diphosphatase: KPNJ1_03701.
- UDP-N-acetyl-D-glucosamine + di-trans,poly-cis-Undecaprenyl phosphate => N-Acetyl-alpha-D-glucosaminyl-diphospho-ditrans,octacis-undecaprenol. UDP-N-acetyl-D-glucosamine + di-trans,poly-cis-Undecaprenyl phosphate <=> N-Acetyl-alpha-D-glucosaminyl-diphospho-ditrans,octacis-undecaprenol + UMP (R12859, EC 2.7.8.33). Catalysed by UDP-GlcNAc:undecaprenyl-phosphate/decaprenyl-phosphate GlcNAc-1-phosphate transferase: KPNJ1_05309.
